# Biosynthesis of cofactors - Mycolicibacterium smegmatis INHR2 (part 1 of 2)
KEGG pathway msh01240
Organism: Mycolicibacterium smegmatis INHR2 (Prokaryotes > Bacteria > Actinomycetota > Mycolicibacterium)
The steps and any description are KEGG's general ones. This genome's genes are matched to them by orthology.
Class: Pathway map

[Cobalamin biosynthesis, cobyrinate a,c-diamide => cobalamin (module M00122, complete in this genome)]
(1) Cob(II)yrinate a,c diamide => Adenosyl cobyrinate a,c diamide. 2 ATP + 2 Cob(II)yrinate a,c diamide + [Reduced NADPH---hemoprotein reductase] <=> 2 Triphosphate + 2 Adenosyl cobyrinate a,c diamide + [Oxidized NADPH---hemoprotein reductase] (R12184, EC 2.5.1.17). Catalysed by cob(I)alamin adenosyltransferase: LI98_24405; cob(I)alamin adenosyltransferase: LI98_13025.
(2) Adenosyl cobyrinate a,c diamide => Adenosyl cobyrinate hexaamide. Adenosyl cobyrinate a,c diamide + 4 L-Glutamine + 4 ATP + 4 H2O <=> Adenosyl cobyrinate hexaamide + 4 L-Glutamate + 4 Orthophosphate + 4 ADP (R05225, EC 6.3.5.10). Catalysed by adenosylcobyric acid synthase: LI98_12885.
(3) Adenosyl cobyrinate hexaamide => Adenosyl cobinamide. ATP + Adenosyl cobyrinate hexaamide + (R)-1-Aminopropan-2-ol <=> ADP + Orthophosphate + Adenosyl cobinamide (R07302, EC 6.3.1.10). Catalysed by adenosylcobinamide-phosphate synthase: LI98_21380.
(4) Adenosyl cobinamide => Adenosyl cobinamide phosphate. Adenosyl cobinamide + ATP <=> Adenosyl cobinamide phosphate + ADP (R05221, EC 2.7.1.156). Catalysed by adenosylcobinamide kinase / adenosylcobinamide-phosphate guanylyltransferase: LI98_21195. Alternatively: Adenosyl cobinamide + GTP <=> Adenosyl cobinamide phosphate + GDP (R06558, EC 2.7.1.156). Catalysed by adenosylcobinamide kinase / adenosylcobinamide-phosphate guanylyltransferase: LI98_21195.
* Alternative to steps 3-4: Adenosyl cobyrinate hexaamide => Adenosyl cobinamide phosphate. Adenosyl cobyrinate hexaamide + D-1-Aminopropan-2-ol O-phosphate + ATP <=> Adenosyl cobinamide phosphate + ADP + Orthophosphate (R06529, EC 6.3.1.10). Catalysed by adenosylcobinamide-phosphate synthase: LI98_21380.
(5) Adenosyl cobinamide phosphate => Adenosine-GDP-cobinamide. Adenosyl cobinamide phosphate + GTP <=> Adenosine-GDP-cobinamide + Diphosphate (R05222, EC 2.7.7.62). Catalysed by adenosylcobinamide kinase / adenosylcobinamide-phosphate guanylyltransferase: LI98_21195.
(6) New starting compound: Dimethylbenzimidazole => N1-(5-Phospho-alpha-D-ribosyl)-5,6-dimethylbenzimidazole. Nicotinate D-ribonucleotide + Dimethylbenzimidazole <=> Nicotinate + N1-(5-Phospho-alpha-D-ribosyl)-5,6-dimethylbenzimidazole + H+ (R04148, EC 2.4.2.21). Catalysed by nicotinate-nucleotide--dimethylbenzimidazole phosphoribosyltransferase: LI98_21200.
(7) N1-(5-Phospho-alpha-D-ribosyl)-5,6-dimethylbenzimidazole => alpha-Ribazole. N1-(5-Phospho-alpha-D-ribosyl)-5,6-dimethylbenzimidazole + H2O <=> alpha-Ribazole + Orthophosphate (R04594, EC 3.1.3.73). Catalysed by ribonuclease H / adenosylcobalamin/alpha-ribazole phosphatase: LI98_21350.
(8) Adenosine-GDP-cobinamide + alpha-Ribazole => Cobamide coenzyme. Cobamide coenzyme + GMP <=> Adenosine-GDP-cobinamide + alpha-Ribazole (R05223, EC 2.7.8.26). Catalysed by adenosylcobinamide-GDP ribazoletransferase: LI98_21205.

[Heme biosynthesis, bacteria, glutamyl-tRNA => coproporphyrin III => heme (module M00926, complete in this genome)]
(1) L-Glutamyl-tRNA(Glu) => (S)-4-Amino-5-oxopentanoate. L-Glutamyl-tRNA(Glu) + NADPH + H+ <=> (S)-4-Amino-5-oxopentanoate + tRNA(Glu) + NADP+ (R04109, EC 1.2.1.70). Catalysed by glutamyl-tRNA reductase: LI98_04720.
(2) (S)-4-Amino-5-oxopentanoate => 5-Aminolevulinate. 5-Aminolevulinate <=> (S)-4-Amino-5-oxopentanoate (R02272, EC 5.4.3.8). Catalysed by glutamate-1-semialdehyde 2,1-aminomutase: LI98_03280, LI98_04800, LI98_29535.
(3) 5-Aminolevulinate => Porphobilinogen. 2 5-Aminolevulinate <=> Porphobilinogen + 2 H2O (R00036, EC 4.2.1.24). Catalysed by porphobilinogen synthase: LI98_04735.
(4) Porphobilinogen => Hydroxymethylbilane. 4 Porphobilinogen + H2O <=> Hydroxymethylbilane + 4 Ammonia (R00084, EC 2.5.1.61). Catalysed by hydroxymethylbilane synthase: LI98_04725.
(5) Hydroxymethylbilane => Uroporphyrinogen III. Hydroxymethylbilane <=> Uroporphyrinogen III + H2O (R03165, EC 4.2.1.75). Catalysed by uroporphyrinogen-III synthase: LI98_02145.
(6) Uroporphyrinogen III => Coproporphyrinogen III. Uroporphyrinogen III <=> Coproporphyrinogen III + 4 CO2 (R03197, EC 4.1.1.37). Catalysed by uroporphyrinogen decarboxylase: LI98_13830.
(7) Coproporphyrinogen III => Coproporphyrin III. Coproporphyrinogen III + 3 Oxygen <=> Coproporphyrin III + 3 Hydrogen peroxide (R04178, EC 1.3.3.15). Catalysed by protoporphyrinogen/coproporphyrinogen III oxidase: LI98_13835.
(8) Coproporphyrin III => Fe-coproporphyrin III. Fe-coproporphyrin III + 2 H+ <=> Coproporphyrin III + Fe2+ (R11329, EC 4.99.1.9). Catalysed by protoporphyrin/coproporphyrin ferrochelatase: LI98_15685.
(9) Fe-coproporphyrin III => Heme. Fe-coproporphyrin III + 2 Hydrogen peroxide <=> Heme + 2 CO2 + 4 H2O (R11522, EC 1.3.98.5). Catalysed by hydrogen peroxide-dependent heme synthase: LI98_13840.

[Siroheme biosynthesis, glutamyl-tRNA => siroheme (module M00846, complete in this genome)]
(1) L-Glutamyl-tRNA(Glu) => (S)-4-Amino-5-oxopentanoate. Reaction R04109 (LI98_04720), as in step 1 of module M00926.
(2) (S)-4-Amino-5-oxopentanoate => 5-Aminolevulinate. Reaction R02272 (LI98_03280, LI98_04800, LI98_29535), as in step 2 of module M00926.
(3) 5-Aminolevulinate => Porphobilinogen. Reaction R00036 (LI98_04735), as in step 3 of module M00926.
(4) Porphobilinogen => Hydroxymethylbilane. Reaction R00084 (LI98_04725), as in step 4 of module M00926.
(5) Hydroxymethylbilane => Uroporphyrinogen III. Reaction R03165 (LI98_02145), as in step 5 of module M00926.
(6) Uroporphyrinogen III => Precorrin 2. 2 S-Adenosyl-L-methionine + Uroporphyrinogen III <=> 2 S-Adenosyl-L-homocysteine + Precorrin 2 (R03194, EC 2.1.1.107). Catalysed by uroporphyrin-III C-methyltransferase / precorrin-2 dehydrogenase / sirohydrochlorin ferrochelatase: LI98_13035.
(7) Precorrin 2 => Sirohydrochlorin. Precorrin 2 + NAD+ <=> Sirohydrochlorin + NADH + H+ (R03947, EC 1.3.1.76). Catalysed by uroporphyrin-III C-methyltransferase / precorrin-2 dehydrogenase / sirohydrochlorin ferrochelatase: LI98_13035.
(8) Sirohydrochlorin => Siroheme. Siroheme + 2 H+ <=> Fe2+ + Sirohydrochlorin (R02864, EC 4.99.1.4). Catalysed by uroporphyrin-III C-methyltransferase / precorrin-2 dehydrogenase / sirohydrochlorin ferrochelatase: LI98_13035.

[Tetrahydrofolate biosynthesis, GTP => THF (module M00126, complete in this genome)]
(1) GTP => Formamidopyrimidine nucleoside triphosphate. GTP + H2O <=> Formamidopyrimidine nucleoside triphosphate (R00428, EC 3.5.4.16). Catalysed by GTP cyclohydrolase IA: LI98_30195.
(2) Formamidopyrimidine nucleoside triphosphate => 2,5-Diaminopyrimidine nucleoside triphosphate. Formamidopyrimidine nucleoside triphosphate + H2O <=> 2,5-Diaminopyrimidine nucleoside triphosphate + Formate (R05046, EC 3.5.4.16). Catalysed by GTP cyclohydrolase IA: LI98_30195.
(3) 2,5-Diaminopyrimidine nucleoside triphosphate <=> 2,5-Diamino-6-(5'-triphosphoryl-3',4'-trihydroxy-2'-oxopentyl)-amino-4-oxopyrimidine (R05048, EC 3.5.4.16). Catalysed by GTP cyclohydrolase IA: LI98_30195.
(4) 2,5-Diamino-6-(5'-triphosphoryl-3',4'-trihydroxy-2'-oxopentyl)-amino-4-oxopyrimidine => 7,8-Dihydroneopterin 3'-triphosphate. 7,8-Dihydroneopterin 3'-triphosphate + H2O <=> 2,5-Diamino-6-(5'-triphosphoryl-3',4'-trihydroxy-2'-oxopentyl)-amino-4-oxopyrimidine (R04639, EC 3.5.4.16). Catalysed by GTP cyclohydrolase IA: LI98_30195.
(5) 7,8-Dihydroneopterin 3'-triphosphate => Dihydroneopterin phosphate. Reaction R04638. No gene is listed for this step.
(6) Dihydroneopterin phosphate => 7,8-Dihydroneopterin. Reaction R04621. No gene is listed for this step.
* Alternative to steps 5-6: 7,8-Dihydroneopterin 3'-triphosphate => 7,8-Dihydroneopterin. 7,8-Dihydroneopterin 3'-triphosphate + 3 H2O <=> 7,8-Dihydroneopterin + 3 Orthophosphate (R04620, EC 3.1.3.1). Catalysed by alkaline phosphatase: LI98_05015, LI98_11405; alkaline phosphatase D: LI98_27235.
(7) 7,8-Dihydroneopterin => 6-(Hydroxymethyl)-7,8-dihydropterin. 7,8-Dihydroneopterin <=> Glycolaldehyde + 6-(Hydroxymethyl)-7,8-dihydropterin (R03504, EC 4.1.2.25). Catalysed by 7,8-dihydroneopterin aldolase/epimerase/oxygenase: LI98_30185.
(8) 6-(Hydroxymethyl)-7,8-dihydropterin => 6-Hydroxymethyl-7,8-dihydropterin diphosphate. ATP + 6-(Hydroxymethyl)-7,8-dihydropterin <=> AMP + 6-Hydroxymethyl-7,8-dihydropterin diphosphate (R03503, EC 2.7.6.3). Catalysed by 2-amino-4-hydroxy-6-hydroxymethyldihydropteridine diphosphokinase: LI98_30180.
(9) From the product of step 7: 6-(Hydroxymethyl)-7,8-dihydropterin => Dihydropteroate. 6-(Hydroxymethyl)-7,8-dihydropterin + 4-Aminobenzoate <=> Dihydropteroate + H2O (R03066, EC 2.5.1.15). Catalysed by dihydropteroate synthase: LI98_25160, LI98_30190.
(10) From the product of step 8: 6-Hydroxymethyl-7,8-dihydropterin diphosphate => Dihydropteroate. 6-Hydroxymethyl-7,8-dihydropterin diphosphate + 4-Aminobenzoate <=> Diphosphate + Dihydropteroate (R03067, EC 2.5.1.15). Catalysed by dihydropteroate synthase: LI98_25160, LI98_30190.
(11) Dihydropteroate => Dihydrofolate. ATP + Dihydropteroate + L-Glutamate <=> ADP + Orthophosphate + Dihydrofolate (R02237, EC 6.3.2.12, 6.3.2.17). Catalysed by dihydrofolate synthase / folylpolyglutamate synthase: LI98_22905.
(12) Dihydrofolate <=> Tetrahydrofolate. Tetrahydrofolate + NAD+ <=> Dihydrofolate + NADH + H+ (R00936, EC 1.5.1.3). Catalysed by dihydrofolate reductase: LI98_13300. Alternatively: Tetrahydrofolate + NADP+ <=> Dihydrofolate + NADPH + H+ (R00939, EC 1.5.1.3). Catalysed by dihydrofolate reductase: LI98_13300.

[Pyrimidine ribonucleotide biosynthesis, UMP => UDP/UTP,CDP/CTP (module M00052, complete in this genome)]
(1) UMP <=> UDP. ATP + UMP <=> ADP + UDP (R00158, EC 2.7.4.22). Catalysed by uridylate kinase: pyrH (LI98_12650).
(2) UDP <=> UTP. ATP + UDP <=> ADP + UTP (R00156, EC 2.7.4.6). Catalysed by nucleoside-diphosphate kinase: LI98_22895.
(3) UTP => CTP. ATP + UTP + Ammonia <=> ADP + Orthophosphate + CTP (R00571, EC 6.3.4.2). Catalysed by CTP synthase: LI98_18620. Alternatively: ATP + UTP + L-Glutamine + H2O <=> ADP + Orthophosphate + CTP + L-Glutamate (R00573, EC 6.3.4.2). Catalysed by CTP synthase: LI98_18620.
(4) CTP <=> CDP. ATP + CDP <=> ADP + CTP (R00570, EC 2.7.4.6). Catalysed by nucleoside-diphosphate kinase: LI98_22895.

[NAD biosynthesis, aspartate => quinolinate => NAD (module M00115, complete in this genome)]
(1) L-Aspartate => Iminoaspartate. L-Aspartate + Oxygen <=> Iminoaspartate + Hydrogen peroxide (R00481, EC 1.4.3.16). Catalysed by L-aspartate oxidase: LI98_15920.
(2) Iminoaspartate => Quinolinate. Quinolinate + 2 H2O + Orthophosphate <=> Iminoaspartate + Glycerone phosphate (R04292, EC 2.5.1.72). Catalysed by quinolinate synthase: LI98_15915.
(3) Quinolinate => Nicotinate D-ribonucleotide. Nicotinate D-ribonucleotide + Diphosphate + CO2 <=> Quinolinate + 5-Phospho-alpha-D-ribose 1-diphosphate (R03348, EC 2.4.2.19). Catalysed by nicotinate-nucleotide pyrophosphorylase (carboxylating): LI98_15925.
(4) Nicotinate D-ribonucleotide => Deamino-NAD+. ATP + Nicotinate D-ribonucleotide <=> Diphosphate + Deamino-NAD+ (R03005, EC 2.7.7.18). Catalysed by nicotinate-nucleotide adenylyltransferase: LI98_22680.
(5) Deamino-NAD+ => NAD+. ATP + Deamino-NAD+ + L-Glutamine + H2O <=> AMP + Diphosphate + NAD+ + L-Glutamate (R00257, EC 6.3.5.1). Catalysed by NAD+ synthase (glutamine-hydrolysing): nadE (LI98_22845).

[Pantothenate biosynthesis, valine/L-aspartate => pantothenate (module M00119, complete in this genome)]
(1) L-Valine <=> 3-Methyl-2-oxobutanoic acid. L-Valine + 2-Oxoglutarate <=> 3-Methyl-2-oxobutanoic acid + L-Glutamate (R01214, EC 2.6.1.42). Catalysed by branched-chain amino acid aminotransferase: LI98_21210.
(2) 3-Methyl-2-oxobutanoic acid => 2-Dehydropantoate. 5,10-Methylenetetrahydrofolate + 3-Methyl-2-oxobutanoic acid + H2O <=> Tetrahydrofolate + 2-Dehydropantoate (R01226, EC 2.1.2.11). Catalysed by 3-methyl-2-oxobutanoate hydroxymethyltransferase: LI98_21315.
(3) 2-Dehydropantoate => (R)-Pantoate. (R)-Pantoate + NADP+ <=> 2-Dehydropantoate + NADPH + H+ (R02472, EC 1.1.1.169). Catalysed by 2-dehydropantoate 2-reductase: LI98_00770, LI98_14535, LI98_31515.
(4) New starting compound: L-Aspartate => beta-Alanine. L-Aspartate <=> beta-Alanine + CO2 (R00489, EC 4.1.1.11). Catalysed by aspartate 1-decarboxylase: LI98_00105.
(5) (R)-Pantoate + beta-Alanine => Pantothenate. ATP + (R)-Pantoate + beta-Alanine <=> AMP + Diphosphate + Pantothenate (R02473, EC 6.3.2.1). Catalysed by pantoate--beta-alanine ligase: LI98_30160.

[Coenzyme A biosynthesis, pantothenate => CoA (module M00120, complete in this genome)]
(1) Pantothenate => D-4'-Phosphopantothenate. ATP + Pantothenate <=> ADP + D-4'-Phosphopantothenate (R03018, EC 2.7.1.33). Catalysed by type I pantothenate kinase: LI98_25980; type III pantothenate kinase: LI98_30155.
(2) D-4'-Phosphopantothenate => (R)-4'-Phosphopantothenoyl-L-cysteine. CTP + D-4'-Phosphopantothenate + L-Cysteine <=> CMP + Diphosphate + (R)-4'-Phosphopantothenoyl-L-cysteine (R04231, EC 6.3.2.5). Catalysed by phosphopantothenoylcysteine decarboxylase / phosphopantothenate---cysteine ligase: LI98_15205.
(3) (R)-4'-Phosphopantothenoyl-L-cysteine => Pantetheine 4'-phosphate. (R)-4'-Phosphopantothenoyl-L-cysteine <=> Pantetheine 4'-phosphate + CO2 (R03269, EC 4.1.1.36). Catalysed by phosphopantothenoylcysteine decarboxylase / phosphopantothenate---cysteine ligase: LI98_15205.
(4) Pantetheine 4'-phosphate => Dephospho-CoA. ATP + Pantetheine 4'-phosphate <=> Diphosphate + Dephospho-CoA (R03035, EC 2.7.7.3). Catalysed by pantetheine-phosphate adenylyltransferase: LI98_12010.
(5) Dephospho-CoA => CoA. ATP + Dephospho-CoA <=> ADP + CoA (R00130, EC 2.7.1.24). Catalysed by dephospho-CoA kinase: coaE (LI98_19045).

[Biotin biosynthesis, pimeloyl-ACP/CoA => biotin (module M00123, complete in this genome)]
(1) Pimeloyl-[acyl-carrier protein] => 8-Amino-7-oxononanoate. Pimeloyl-[acyl-carrier protein] + L-Alanine <=> 8-Amino-7-oxononanoate + Acyl-carrier protein + CO2 (R10124, EC 2.3.1.47). Catalysed by 8-amino-7-oxononanoate synthase: LI98_15865.
(2) New starting compound: Pimeloyl-CoA => 8-Amino-7-oxononanoate. Pimeloyl-CoA + L-Alanine <=> 8-Amino-7-oxononanoate + CoA + CO2 (R03210, EC 2.3.1.47). Catalysed by 8-amino-7-oxononanoate synthase: LI98_15865.
(3) 8-Amino-7-oxononanoate => 7,8-Diaminononanoate. S-Adenosyl-L-methionine + 8-Amino-7-oxononanoate <=> S-Adenosyl-4-methylthio-2-oxobutanoate + 7,8-Diaminononanoate (R03231, EC 2.6.1.62). Catalysed by adenosylmethionine---8-amino-7-oxononanoate aminotransferase: LI98_15860.
(4) 7,8-Diaminononanoate => Dethiobiotin. ATP + 7,8-Diaminononanoate + CO2 <=> ADP + Orthophosphate + Dethiobiotin (R03182, EC 6.3.3.3). Catalysed by dethiobiotin synthetase: LI98_15870.
(5) Dethiobiotin => Biotin. Dethiobiotin + Sulfur donor + 2 S-Adenosyl-L-methionine + 2 e- + 2 H+ <=> Biotin + 2 L-Methionine + 2 5'-Deoxyadenosine (R01078, EC 2.8.1.6). Catalysed by biotin synthase: LI98_15890.

[Adenine ribonucleotide biosynthesis, IMP => ADP,ATP (module M00049, complete in this genome)]
(1) IMP => N6-(1,2-Dicarboxyethyl)-AMP. GTP + IMP + L-Aspartate <=> GDP + Orthophosphate + N6-(1,2-Dicarboxyethyl)-AMP (R01135, EC 6.3.4.4). Catalysed by adenylosuccinate synthase: LI98_03770.
(2) N6-(1,2-Dicarboxyethyl)-AMP => AMP. N6-(1,2-Dicarboxyethyl)-AMP <=> Fumarate + AMP (R01083, EC 4.3.2.2). Catalysed by adenylosuccinate lyase: LI98_28925.
(3) AMP => ADP. ATP + AMP <=> 2 ADP (R00127, EC 2.7.4.3). Catalysed by adenylate kinase: LI98_07415.
(4) ADP => ATP. ATP + NDP <=> ADP + Nucleoside triphosphate (R00331, EC 2.7.4.6). Catalysed by nucleoside-diphosphate kinase: LI98_22895.

[Lipoic acid biosynthesis, plants and bacteria, octanoyl-ACP => dihydrolipoyl-E2/H (module M00881, complete in this genome)]
(1) Octanoyl-[acp] => [Lipoyl-carrier protein E2]-N6-octanoyl-L-lysine. Octanoyl-[acp] + Lipoyl-carrier protein E2 <=> [Lipoyl-carrier protein E2]-N6-octanoyl-L-lysine + Acyl-carrier protein (R12427, EC 2.3.1.181). Catalysed by lipoyl(octanoyl) transferase: LI98_21250.
(2) [Lipoyl-carrier protein E2]-N6-octanoyl-L-lysine => Enzyme N6-(dihydrolipoyl)lysine. [Lipoyl-carrier protein E2]-N6-octanoyl-L-lysine + [Fe-S] cluster scaffold protein carrying a [4Fe-4S]2+ cluster + 2 S-Adenosyl-L-methionine + 2 Reduced [2Fe-2S] ferredoxin + 8 H+ <=> Enzyme N6-(dihydrolipoyl)lysine + [Fe-S] cluster scaffold protein + 2 Hydrogen sulfide + 4 Fe2+ + 2 L-Methionine + 2 5'-Deoxyadenosine + 2 Oxidized [2Fe-2S] ferredoxin (R12423, EC 2.8.1.8). Catalysed by lipoyl synthase: LI98_21255.
(3) From the substrate of step 1: Octanoyl-[acp] => [Glycine cleavage system H]-N6-octanoyl-L-lysine. Octanoyl-[acp] + Glycine cleavage system H <=> [Glycine cleavage system H]-N6-octanoyl-L-lysine + Acyl-carrier protein (R12428, EC 2.3.1.181). Catalysed by lipoyl(octanoyl) transferase: LI98_21250.
(4) [Glycine cleavage system H]-N6-octanoyl-L-lysine => Dihydrolipoylprotein. [Glycine cleavage system H]-N6-octanoyl-L-lysine + [Fe-S] cluster scaffold protein carrying a [4Fe-4S]2+ cluster + 2 S-Adenosyl-L-methionine + 2 Reduced [2Fe-2S] ferredoxin + 8 H+ <=> Dihydrolipoylprotein + [Fe-S] cluster scaffold protein + 2 Hydrogen sulfide + 4 Fe2+ + 2 L-Methionine + 2 5'-Deoxyadenosine + 2 Oxidized [2Fe-2S] ferredoxin (R12424, EC 2.8.1.8). Catalysed by lipoyl synthase: LI98_21255.

[Cobalamin biosynthesis, aerobic, uroporphyrinogen III => precorrin 2 => cobyrinate a,c-diamide (module M00925, partly present)]
(1) Uroporphyrinogen III => Precorrin 2. Reaction R03194 (LI98_13035), as in step 6 of module M00846.
(2) Precorrin 2 => Precorrin 3A. S-Adenosyl-L-methionine + Precorrin 2 <=> S-Adenosyl-L-homocysteine + Precorrin 3A + H+ (R03948, EC 2.1.1.130). Catalysed by precorrin-2 C20-methyltransferase / precorrin-3B C17-methyltransferase: LI98_19250.
(3) Precorrin 3A => Precorrin 3B. Precorrin 3A + Oxygen + NADH + H+ <=> Precorrin 3B + NAD+ + H2O (R05217, EC 1.14.13.83). Catalysed by precorrin-3B synthase: LI98_19240.
(4) Precorrin 3B => Precorrin 4. S-Adenosyl-L-methionine + Precorrin 3B <=> S-Adenosyl-L-homocysteine + Precorrin 4 (R05180, EC 2.1.1.131). Catalysed by precorrin-2 C20-methyltransferase / precorrin-3B C17-methyltransferase: LI98_19250.
(5) Precorrin 4 => Precorrin 5. S-Adenosyl-L-methionine + Precorrin 4 <=> S-Adenosyl-L-homocysteine + Precorrin 5 (R05181, EC 2.1.1.133). Catalysed by precorrin-4/cobalt-precorrin-4 C11-methyltransferase: LI98_19270.
(6) Precorrin 5 => Precorrin 6X. Precorrin 6X + Acetate + S-Adenosyl-L-homocysteine <=> Precorrin 5 + S-Adenosyl-L-methionine + H2O (R05219, EC 2.1.1.152). Catalysed by precorrin-6A synthase: LI98_27435.
(7) Precorrin 6X => Precorrin 6Y. Precorrin 6Y + NADP+ <=> Precorrin 6X + NADPH + H+ (R05150, EC 1.3.1.54). Catalysed by precorrin-6A/cobalt-precorrin-6A reductase: LI98_19265.
(8) Precorrin 6Y => Precorrin 8X. 2 S-Adenosyl-L-methionine + Precorrin 6Y <=> 2 S-Adenosyl-L-homocysteine + Precorrin 8X + CO2 (R05149, EC 2.1.1.132). Catalysed by precorrin-6B C5,15-methyltransferase / cobalt-precorrin-6B C5,C15-methyltransferase: LI98_19275.
(9) Precorrin 8X <=> Hydrogenobyrinate (R05177, EC 5.4.99.61). Catalysed by precorrin-8X/cobalt-precorrin-8 methylmutase: LI98_19245.
(10) Hydrogenobyrinate => Hydrogenobyrinate a,c diamide. Hydrogenobyrinate + 2 L-Glutamine + 2 ATP + 2 H2O <=> Hydrogenobyrinate a,c diamide + 2 Orthophosphate + 2 L-Glutamate + 2 ADP (R05224, EC 6.3.5.9). Catalysed by cobyrinic acid a,c-diamide synthase: LI98_13030.
(11) Hydrogenobyrinate a,c diamide => Cob(II)yrinate a,c diamide. Hydrogenobyrinate a,c diamide + Cobalt ion + ATP + H2O <=> Cob(II)yrinate a,c diamide + Orthophosphate + ADP + H+ (R05227, EC 6.6.1.2). Catalysed by cobaltochelatase CobN: cobN (LI98_19200).

[Heme biosynthesis, plants and bacteria, glutamate => heme (module M00121, partly present)]
(1) L-Glutamate => L-Glutamyl-tRNA(Glu). tRNA(Glu) + L-Glutamate + ATP <=> L-Glutamyl-tRNA(Glu) + Diphosphate + AMP (R05578, EC 6.1.1.17). Catalysed by glutamyl-tRNA synthetase: LI98_11855, LI98_31185.
(2) L-Glutamyl-tRNA(Glu) => (S)-4-Amino-5-oxopentanoate. Reaction R04109 (LI98_04720), as in step 1 of module M00926.
(3) (S)-4-Amino-5-oxopentanoate => 5-Aminolevulinate. Reaction R02272 (LI98_03280, LI98_04800, LI98_29535), as in step 2 of module M00926.
(4) 5-Aminolevulinate => Porphobilinogen. Reaction R00036 (LI98_04735), as in step 3 of module M00926.
(5) Porphobilinogen => Hydroxymethylbilane. Reaction R00084 (LI98_04725), as in step 4 of module M00926.
(6) Hydroxymethylbilane => Uroporphyrinogen III. Reaction R03165 (LI98_02145), as in step 5 of module M00926.
(7) Uroporphyrinogen III => Coproporphyrinogen III. Reaction R03197 (LI98_13830), as in step 6 of module M00926.
(8) Coproporphyrinogen III => Protoporphyrinogen IX. Reaction R03220 or R06895. No gene is listed for this step.
(9) Protoporphyrinogen IX => Protoporphyrin. Protoporphyrinogen IX + 3 Oxygen <=> Protoporphyrin + 3 Hydrogen peroxide (R03222, EC 1.3.3.4). Catalysed by protoporphyrinogen/coproporphyrinogen III oxidase: LI98_13835.
(10) Protoporphyrin => Heme. Protoporphyrin + Fe2+ <=> Heme + 2 H+ (R00310, EC 4.98.1.1). Catalysed by protoporphyrin/coproporphyrin ferrochelatase: LI98_15685.

[Riboflavin biosynthesis, plants and bacteria, GTP => riboflavin/FMN/FAD (module M00125, partly present)]
(1) GTP => 2,5-Diamino-6-(5-phospho-D-ribosylamino)pyrimidin-4(3H)-one. GTP + 4 H2O <=> Formate + 2,5-Diamino-6-(5-phospho-D-ribosylamino)pyrimidin-4(3H)-one + 2 Orthophosphate (R00425, EC 3.5.4.25). Catalysed by 3,4-dihydroxy 2-butanone 4-phosphate synthase / GTP cyclohydrolase II: LI98_15295.
(2) 2,5-Diamino-6-(5-phospho-D-ribosylamino)pyrimidin-4(3H)-one => 5-Amino-6-(5'-phosphoribosylamino)uracil. 2,5-Diamino-6-(5-phospho-D-ribosylamino)pyrimidin-4(3H)-one + H2O <=> 5-Amino-6-(5'-phosphoribosylamino)uracil + Ammonia (R03459, EC 3.5.4.26). Catalysed by diaminohydroxyphosphoribosylaminopyrimidine deaminase / 5-amino-6-(5-phosphoribosylamino)uracil reductase: LI98_15270.
(3) 5-Amino-6-(5'-phosphoribosylamino)uracil => 5-Amino-6-(5'-phospho-D-ribitylamino)uracil. 5-Amino-6-(5'-phospho-D-ribitylamino)uracil + NADP+ <=> 5-Amino-6-(5'-phosphoribosylamino)uracil + NADPH + H+ (R03458, EC 1.1.1.193). Catalysed by diaminohydroxyphosphoribosylaminopyrimidine deaminase / 5-amino-6-(5-phosphoribosylamino)uracil reductase: LI98_15270.
(4) 5-Amino-6-(5'-phospho-D-ribitylamino)uracil => 5-Amino-6-(1-D-ribitylamino)uracil. Reaction R07280. No gene is listed for this step.
(5) New starting compound: D-Ribulose 5-phosphate => L-3,4-Dihydroxybutan-2-one 4-phosphate. D-Ribulose 5-phosphate <=> L-3,4-Dihydroxybutan-2-one 4-phosphate + Formate (R07281, EC 4.1.99.12). Catalysed by 3,4-dihydroxy 2-butanone 4-phosphate synthase / GTP cyclohydrolase II: LI98_15295.
